Model Exported from COBRA Toolbox (hongzhonglu/yeast_GEM_multi_omics_analysis): Histidine metabolism
Organism: Saccharomyces cerevisiae S288C
11 reactions and 8 genes.

reaction | equation | compartment | EC | gene rule | PMID
ATP phosphoribosyltransferase | ATP + PRPP => 5-phosphoribosyl-ATP + diphosphate | cytoplasm | - | HIS1 [YER055C] | -
phosphoribosyl-ATP pyrophosphatase | 5-phosphoribosyl-ATP + H2O => 1-(5-phosphoribosyl)-5'-AMP + diphosphate + H+ | cytoplasm | - | HIS4 [YCL030C] | -
phosphoribosyl-AMP cyclohydrolase | 1-(5-phosphoribosyl)-5'-AMP + H2O => 1-(5-phospho-D-ribosyl)-5-[(5-phospho-D-ribosylamino)methylideneamino]imidazole-4-carboxamide | cytoplasm | - | HIS4 [YCL030C] | -
1-(5-phosphoribosyl)-5-[(5-phosphoribosylamino)methylideneamino)imidazole-4-carboxamide isomerase | 1-(5-phospho-D-ribosyl)-5-[(5-phospho-D-ribosylamino)methylideneamino]imidazole-4-carboxamide => 5-[(5-phospho-1-deoxy-D-ribulos-1-ylamino)methylideneamino]-1-(5-phospho-D-ribosyl)imidazole-4-carboxamide | cytoplasm | - | HIS6 [YIL020C] | -
Imidazole-glycerol-3-phosphate synthase | 5-[(5-phospho-1-deoxy-D-ribulos-1-ylamino)methylideneamino]-1-(5-phospho-D-ribosyl)imidazole-4-carboxamide + L-glutamine => AICAR + D-erythro-1-(imidazol-4-yl)glycerol 3-phosphate + H+ + L-glutamate | cytoplasm | - | HIS7 [YBR248C] | -
imidazoleglycerol-phosphate dehydratase | D-erythro-1-(imidazol-4-yl)glycerol 3-phosphate => 3-(imidazol-4-yl)-2-oxopropyl dihydrogen phosphate + H2O | cytoplasm | - | HIS3 [YOR202W] | -
histidinol-phosphate transaminase | 3-(imidazol-4-yl)-2-oxopropyl dihydrogen phosphate + L-glutamate => 2-oxoglutarate + L-histidinol phosphate | cytoplasm | - | HIS5 [YIL116W] | -
histidinol-phosphatase | H2O + L-histidinol phosphate => L-histidinol + phosphate | cytoplasm | - | HIS2 [YFR025C] | -
histidinol dehydrogenase | H2O + L-histidinol + 2 NAD => 3 H+ + L-histidine + 2 NADH | cytoplasm | - | HIS4 [YCL030C] | -
raffinose invertase | H2O + raffinose => D-fructose + melibiose | cytoplasm | - | - | -
S-adenosyl-L-methionine:carnosine N-methyltransferase | S-adenosyl-L-methionine + carnosine <=> H+ + S-adenosyl-L-homocysteine + anserine | cytoplasm | - | YNL092W | -